Metabolic pathways - Phenylobacterium zucineum (part 6 of 8)
KEGG pathway pzu01100
Organism: Phenylobacterium zucineum (Prokaryotes > Bacteria > Alphaproteobacteria > Phenylobacterium)
Derived from the reference map by orthology, which does not show that the pathway is active here.

Further reactions
- Palmitoyl-CoA <=> 3-Dehydrosphinganine. Palmitoyl-CoA + L-Serine <=> 3-Dehydrosphinganine + CoA + CO2 (R01281, EC 2.3.1.50). Catalysed by serine palmitoyltransferase: PHZ_c2053.
- Acetoacetate <=> (R)-3-Hydroxybutanoate. (R)-3-Hydroxybutanoate + NAD+ <=> Acetoacetate + NADH + H+ (R01361, EC 1.1.1.30). Catalysed by 3-hydroxybutyrate dehydrogenase: PHZ_c0562.
- L-Serine <=> Pyruvate. L-Serine <=> Pyruvate + Ammonia (R00220, EC 4.3.1.17, 4.3.1.19). Catalysed by L-serine dehydratase: sdaA (PHZ_c0602); threonine dehydratase: PHZ_c3345.
- 3-Aminopropanal <=> beta-Alanine. 3-Aminopropanal + NAD+ + H2O <=> beta-Alanine + NADH + H+ (R00904, EC 1.2.1.3). Catalysed by aldehyde dehydrogenase (NAD+): aldA, PHZ_c2846.
- 8-Amino-7-(carboxyamino)nonanoate <=> Dethiobiotin. 8-Amino-7-(carboxyamino)nonanoate + ATP <=> Dethiobiotin + ADP + Orthophosphate (R12934, EC 6.3.3.3). Catalysed by dethiobiotin synthetase: bioD.
- UDP-N-acetyl-alpha-D-glucosamine <=> UDP-N-acetyl-2-amino-2-deoxy-D-glucuronate. UDP-N-acetyl-alpha-D-glucosamine + 2 NAD+ + H2O <=> UDP-N-acetyl-2-amino-2-deoxy-D-glucuronate + 2 NADH + 2 H+ (R00421, EC 1.1.1.136). Catalysed by UDP-N-acetyl-D-glucosamine dehydrogenase: PHZ_c2165.
- UDP-2-acetamido-2-deoxy-alpha-D-ribo-hex-3-uluronate <=> UDP-2-acetamido-3-amino-2,3-dideoxy-alpha-D-glucuronate. UDP-2-acetamido-2-deoxy-alpha-D-ribo-hex-3-uluronate + L-Glutamate <=> UDP-2-acetamido-3-amino-2,3-dideoxy-alpha-D-glucuronate + 2-Oxoglutarate (R10141, EC 2.6.1.98). Catalysed by UDP-2-acetamido-2-deoxy-ribo-hexuluronate aminotransferase: PHZ_c3064.
- GlcNAc-pyrophosphoryldecaprenol + dTDP-L-rhamnose <=> Rhamnosyl-N-acetyl-glucosaminyl-decaprenyl diphosphate. dTDP-L-rhamnose + GlcNAc-pyrophosphoryldecaprenol <=> dTDP + Rhamnosyl-N-acetyl-glucosaminyl-decaprenyl diphosphate (R12077, EC 2.4.1.289). Catalysed by N-acetylglucosaminyl-diphospho-decaprenol L-rhamnosyltransferase: PHZ_c3342.
- 1D-myo-Inositol 3-phosphate <=> myo-Inositol. 1D-myo-Inositol 3-phosphate + H2O <=> myo-Inositol + Orthophosphate (R01187, EC 3.1.3.25). Catalysed by myo-inositol-1(or 4)-monophosphatase: PHZ_c0518, suhB (PHZ_c3201).
- N4-Acetylaminobutanal <=> 4-Acetamidobutanoate. N4-Acetylaminobutanal + NAD+ + H2O <=> 4-Acetamidobutanoate + NADH + H+ (R05050, EC 1.2.1.3). Catalysed by aldehyde dehydrogenase (NAD+): aldA, PHZ_c2846.
- 6-Phospho-D-gluconate <=> 2-Dehydro-3-deoxy-6-phospho-D-gluconate. 6-Phospho-D-gluconate <=> 2-Dehydro-3-deoxy-6-phospho-D-gluconate + H2O (R02036, EC 4.2.1.12). Catalysed by phosphogluconate dehydratase: edd (PHZ_c3252).
- D-Galactose <=> alpha-D-Galactose (R10619, EC 5.1.3.3). Catalysed by aldose 1-epimerase: PHZ_c2077.
- 1-Acyl-sn-glycerol 3-phosphate <=> Phosphatidate. Phosphatidate + CoA <=> 1-Acyl-sn-glycerol 3-phosphate + Acyl-CoA (R02241, EC 2.3.1.51). Catalysed by 1-acyl-sn-glycerol-3-phosphate acyltransferase: PHZ_c0627, plsC (PHZ_p0194).
- 2,5-Dioxopentanoate <=> 2-Oxoglutarate. 2,5-Dioxopentanoate + NADP+ + H2O <=> 2-Oxoglutarate + NADPH + H+ (R00264, EC 1.2.1.3). Catalysed by aldehyde dehydrogenase (NAD+): aldA, PHZ_c2846.
- D-glycero-alpha-D-manno-Heptose 1,7-bisphosphate <=> D-glycero-alpha-D-manno-Heptose 1-phosphate. D-glycero-alpha-D-manno-Heptose 1,7-bisphosphate + H2O <=> D-glycero-alpha-D-manno-Heptose 1-phosphate + Orthophosphate (R09771, EC 3.1.3.83). Catalysed by D-glycero-D-manno-heptose 1,7-bisphosphate phosphatase: PHZ_c3346.
- Prephenate <=> Phenylpyruvate. Prephenate <=> Phenylpyruvate + H2O + CO2 (R01373, EC 4.2.1.51). Catalysed by prephenate dehydratase: pheA (PHZ_c0362).
- Phenylpyruvate <=> L-Phenylalanine. L-Phenylalanine + 2-Oxoglutarate <=> Phenylpyruvate + L-Glutamate (R00694, EC 2.6.1.1, 2.6.1.9). Catalysed by aspartate aminotransferase: asp; histidinol-phosphate aminotransferase: hisC.
- Phosphatidate <=> CDP-diacylglycerol. CTP + Phosphatidate <=> Diphosphate + CDP-diacylglycerol (R01799, EC 2.7.7.41). Catalysed by phosphatidate cytidylyltransferase: cdsA (PHZ_c1775).
- L-Arogenate <=> L-Phenylalanine. L-Arogenate <=> L-Phenylalanine + H2O + CO2 (R00691, EC 4.2.1.51). Catalysed by prephenate dehydratase: pheA.
- UDP-glucuronate <=> UDP-D-xylose. UDP-glucuronate <=> UDP-D-xylose + CO2 (R01384, EC 4.1.1.35). Catalysed by UDP-glucuronate decarboxylase: PHZ_c2083, PHZ_c2486.
- UDP-glucose <=> UDP-6-sulfoquinovose. UDP-glucose + Sulfite <=> UDP-6-sulfoquinovose + H2O (R05775, EC 3.13.1.1). Catalysed by UDP-sulfoquinovose synthase: PHZ_c2966.
- L-Ornithine <=> Putrescine. L-Ornithine <=> Putrescine + CO2 (R00670, EC 4.1.1.17). Catalysed by ornithine decarboxylase: PHZ_c3319.
- Sphingosine 1-phosphate <=> Ethanolamine phosphate. Sphingosine 1-phosphate <=> Ethanolamine phosphate + Hexadecenal (R06516, EC 4.1.2.27). Catalysed by sphinganine-1-phosphate aldolase: PHZ_c2240.
- Nitrate <=> Nitrite. Nitrate + Hydroquinone <=> Nitrite + Quinone + H2O (R09497, EC 1.7.5.1). Catalysed by nitrate reductase / nitrite oxidoreductase, alpha subunit: narG; nitrate reductase / nitrite oxidoreductase, beta subunit: PHZ_c0686; nitrate reductase gamma subunit: narI.
- D-Glucose 1-phosphate <=> D-Glucose 6-phosphate (R08639, EC 5.4.2.2). Catalysed by phosphoglucomutase: PHZ_p0171; phosphomannomutase / phosphoglucomutase: PHZ_c2960.
- D-Arginine <=> 5-Guanidino-2-oxopentanoate. D-Arginine + Acceptor + H2O <=> 5-Guanidino-2-oxopentanoate + Ammonia + Reduced acceptor (R11018, EC 1.4.99.6). Catalysed by D-arginine dehydrogenase: PHZ_c0678.
- Hexadecanoic acid <=> Palmitoyl-CoA. ATP + Hexadecanoic acid + CoA <=> AMP + Palmitoyl-CoA + Diphosphate (R01280, EC 6.2.1.3). Catalysed by long-chain-fatty-acid---CoA ligase: PHZ_c0733, PHZ_c2510, PHZ_c2531, PHZ_c3062.
- Ubiquinone + NADH + H+ => Ubiquinol + NAD+. Ubiquinone + NADH + H+ + 4 H+ <=> Ubiquinol + NAD+ + 4 H+ (R11945, EC 7.1.1.2). Catalysed by NADH-quinone oxidoreductase subunit A: nuoA (PHZ_c1805); NADH-quinone oxidoreductase subunit B: nuoB (PHZ_c1804); NADH-quinone oxidoreductase subunit C: nuoC (PHZ_c1803); NADH-quinone oxidoreductase subunit D: nuoD (PHZ_c1802); NADH-quinone oxidoreductase subunit E: nuoE (PHZ_c1800); NADH-quinone oxidoreductase subunit F: nuoF (PHZ_c1799); NADH-quinone oxidoreductase subunit G: nuoG (PHZ_c1798); NADH-quinone oxidoreductase subunit H: nuoH (PHZ_c1797); NADH-quinone oxidoreductase subunit I: nuoI (PHZ_c1796); NADH-quinone oxidoreductase subunit J: nuoJ (PHZ_c1795); NADH-quinone oxidoreductase subunit K: nuo (PHZ_c1794); NADH-quinone oxidoreductase subunit L: nuoL (PHZ_c1793); NADH-quinone oxidoreductase subunit M: nuoM (PHZ_c1792); NADH-quinone oxidoreductase subunit N: nuoN (PHZ_c1791).
- D-Ribose 5-phosphate <=> 5-Phospho-alpha-D-ribose 1-diphosphate. ATP + D-Ribose 5-phosphate <=> AMP + 5-Phospho-alpha-D-ribose 1-diphosphate (R01049, EC 2.7.6.1). Catalysed by ribose-phosphate pyrophosphokinase: PHZ_c0462, PHZ_c0646, prsA (PHZ_c2861), PHZ_p0143.
- 2-Oxoadipate <=> Glutaryl-CoA. 2-Oxoadipate + CoA + NAD+ <=> Glutaryl-CoA + CO2 + NADH + H+ (R01933, EC 1.2.1.-). Catalysed by dihydrolipoyl dehydrogenase: PHZ_c1739, lpdA; 2-oxoglutarate dehydrogenase E2 component (dihydrolipoamide succinyltransferase): sucB.
- Malonyl-[acyl-carrier protein] + Hexadecanoyl-[acp] <=> 3-Oxostearoyl-[acp]. Hexadecanoyl-[acp] + Malonyl-[acyl-carrier protein] <=> 3-Oxostearoyl-[acp] + Acyl-carrier protein + CO2 (R07762, EC 2.3.1.179, 2.3.1.41). Catalysed by 3-oxoacyl-[acyl-carrier-protein] synthase I: fabB; 3-oxoacyl-[acyl-carrier-protein] synthase II: fabF.
- 3-Oxostearoyl-[acp] <=> (3R)-3-Hydroxyoctadecanoyl-[acyl-carrier protein]. 3-Oxostearoyl-[acp] + NADPH + H+ <=> (3R)-3-Hydroxyoctadecanoyl-[acyl-carrier protein] + NADP+ (R07763, EC 1.1.1.100). Catalysed by 3-oxoacyl-[acyl-carrier protein] reductase: PHZ_c0959, PHZ_c1118, PHZ_c1119, fabG, PHZ_c2229.
- (3R)-3-Hydroxyoctadecanoyl-[acyl-carrier protein] <=> (2E)-Octadecenoyl-[acp]. (3R)-3-Hydroxyoctadecanoyl-[acyl-carrier protein] <=> (2E)-Octadecenoyl-[acp] + H2O (R07764, EC 2.3.1.-, 4.2.1.-). Catalysed by 3-hydroxyacyl-[acyl-carrier-protein] dehydratase: fabZ.
- (2E)-Octadecenoyl-[acp] <=> Octadecanoyl-[acyl-carrier protein]. (2E)-Octadecenoyl-[acp] + NADH + H+ <=> Octadecanoyl-[acyl-carrier protein] + NAD+ (R07765, EC 1.3.1.9). Catalysed by enoyl-[acyl-carrier protein] reductase I: fabI; enoyl-[acyl-carrier protein] reductase II: PHZ_c0563.
- Retinol <=> Retinal. Retinol + NAD+ <=> Retinal + NADH + H+ (R02124, EC 1.1.1.1). Catalysed by S-(hydroxymethyl)glutathione dehydrogenase / alcohol dehydrogenase: adhI (PHZ_c0845), PHZ_c2025; alcohol dehydrogenase, propanol-preferring: PHZ_c2794.
- CoA <=> Acyl-carrier protein. CoA + Apo-[acyl-carrier protein] <=> Adenosine 3',5'-bisphosphate + Acyl-carrier protein (R01625, EC 2.7.8.7). Catalysed by holo-[acyl-carrier protein] synthase: PHZ_c1875.
- Pantetheine 4'-phosphate <=> Dephospho-CoA. Dephospho-CoA + H2O <=> Pantetheine 4'-phosphate + AMP (R03036, EC 3.6.1.9). Catalysed by nucleoside triphosphate diphosphatase: PHZ_c1596.
- Acetoacetyl-CoA <=> Acetoacetate. Succinyl-CoA + Acetoacetate <=> Succinate + Acetoacetyl-CoA (R00410, EC 2.8.3.5). Catalysed by 3-oxoacid CoA-transferase subunit A: pcaI (PHZ_c0319); 3-oxoacid CoA-transferase subunit B: msrA (PHZ_c0320).
- Acetoacetyl-CoA <=> (S)-3-Hydroxybutanoyl-CoA. (S)-3-Hydroxybutanoyl-CoA + NADP+ <=> Acetoacetyl-CoA + NADPH + H+ (R01976, EC 1.1.1.157). Catalysed by 3-hydroxybutyryl-CoA dehydrogenase: hbd.
- (R)-3-Hydroxybutanoyl-CoA <=> Poly-beta-hydroxybutyrate. n (R)-3-Hydroxybutanoyl-CoA <=> Poly-beta-hydroxybutyrate + n CoA (R04254, EC 2.3.1.304). Catalysed by poly[(R)-3-hydroxyalkanoate] polymerase subunit PhaC: phbC (PHZ_c1646), phbC (PHZ_p0111).
- Poly-beta-hydroxybutyrate <=> (R)-3-((R)-3-Hydroxybutanoyloxy)butanoate. Poly-beta-hydroxybutyrate + H2O <=> Poly[(R)-3-hydroxybutanoate]x + (R)-3-((R)-3-Hydroxybutanoyloxy)butanoate (R05118, EC 3.1.1.75). Catalysed by poly(3-hydroxybutyrate) depolymerase: phaZ (PHZ_c0229).
- 3-Oxopropanoate <=> beta-Alanine. beta-Alanine + 2-Oxoglutarate <=> 3-Oxopropanoate + L-Glutamate (R00908, EC 2.6.1.19). Catalysed by 4-aminobutyrate aminotransferase / (S)-3-amino-2-methylpropionate transaminase / 5-aminovalerate transaminase: PHZ_c2000.
- Propanoyl-CoA <=> Propanoyl phosphate. Propanoyl-CoA + Orthophosphate <=> Propanoyl phosphate + CoA (R00921, EC 2.3.1.8). Catalysed by phosphate acetyltransferase: PHZ_p0081, PHZ_p0181.
- Methylmalonate <=> (R)-Methylmalonyl-CoA. Methylmalonate + CoA + ATP <=> (R)-Methylmalonyl-CoA + AMP + Diphosphate (R03383, EC 6.2.1.-). Catalysed by malonyl-CoA/methylmalonyl-CoA synthetase: matB (PHZ_c1155).
- 2,5-Dichloro-4-oxohex-2-enedioate <=> 2,5-Dichloro-carboxymethylenebut-2-en-4-olide. 2,5-Dichloro-carboxymethylenebut-2-en-4-olide + H2O <=> 2,5-Dichloro-4-oxohex-2-enedioate (R06835, EC 3.1.1.45). Catalysed by carboxymethylenebutenolidase: PHZ_c0272, PHZ_c2866, PHZ_c2867, ysgA (PHZ_c3529).
- L-Glutamate <=> L-Glutamine. L-Glutamine + H2O <=> L-Glutamate + Ammonia (R00256, EC 3.5.1.2, 6.3.5.5). Catalysed by carbamoyl-phosphate synthase large subunit: carB; carbamoyl-phosphate synthase small subunit: carA; phosphoribosylformylglycinamidine synthase subunit PurQ / glutaminase: purQ.
- L-Glutamate <=> D-Glutamate (R00260, EC 5.1.1.3). Catalysed by glutamate racemase: PHZ_c0121.
- 2-Oxoglutarate <=> L-Glutamate. 2 L-Glutamate + NADP+ <=> L-Glutamine + 2-Oxoglutarate + NADPH + H+ (R00114, EC 1.4.1.13). Catalysed by glutamate synthase (NADPH) large chain: gltB; glutamate synthase (NADPH) small chain: gltD.
- L-Glutamate <=> (S)-1-Pyrroline-5-carboxylate. (S)-1-Pyrroline-5-carboxylate + NAD+ + 2 H2O <=> L-Glutamate + NADH + H+ (R00707, EC 1.2.1.88). Catalysed by RHH-type transcriptional regulator, proline utilization regulon repressor / proline dehydrogenase / delta 1-pyrroline-5-carboxylate dehydrogenase: putA.
- 2-Oxoglutarate <=> L-Glutamate. L-Glutamate + NAD+ + H2O <=> 2-Oxoglutarate + Ammonia + NADH + H+ (R00243, EC 1.4.1.2, 1.4.1.3). Catalysed by glutamate dehydrogenase (NAD(P)+): PHZ_c2434; glutamate dehydrogenase: PHZ_c3498.
- Glyoxylate <=> Glycolate. Glycolate + NADP+ <=> Glyoxylate + NADPH + H+ (R00465, EC 1.1.1.79). Catalysed by glyoxylate/hydroxypyruvate reductase: PHZ_c2003.
- (4R)-4-Hydroxy-2-oxoglutarate <=> L-erythro-4-Hydroxyglutamate. L-erythro-4-Hydroxyglutamate + 2-Oxoglutarate <=> (4R)-4-Hydroxy-2-oxoglutarate + L-Glutamate (R05052, EC 2.6.1.1). Catalysed by aspartate aminotransferase: asp.
- L-erythro-4-Hydroxyglutamate <=> L-1-Pyrroline-3-hydroxy-5-carboxylate. L-1-Pyrroline-3-hydroxy-5-carboxylate + NAD+ + 2 H2O <=> L-erythro-4-Hydroxyglutamate + NADH + H+ (R04444, EC 1.2.1.88). Catalysed by RHH-type transcriptional regulator, proline utilization regulon repressor / proline dehydrogenase / delta 1-pyrroline-5-carboxylate dehydrogenase: putA.
- L-erythro-4-Hydroxyglutamate <=> L-1-Pyrroline-3-hydroxy-5-carboxylate. L-1-Pyrroline-3-hydroxy-5-carboxylate + NADP+ + 2 H2O <=> L-erythro-4-Hydroxyglutamate + NADPH + H+ (R04445, EC 1.2.1.88). Catalysed by RHH-type transcriptional regulator, proline utilization regulon repressor / proline dehydrogenase / delta 1-pyrroline-5-carboxylate dehydrogenase: putA.
- L-erythro-4-Hydroxyglutamate <=> L-4-Hydroxyglutamate semialdehyde. L-erythro-4-Hydroxyglutamate + NADH + H+ <=> L-4-Hydroxyglutamate semialdehyde + NAD+ + H2O (R05051, EC 1.2.1.88). Catalysed by RHH-type transcriptional regulator, proline utilization regulon repressor / proline dehydrogenase / delta 1-pyrroline-5-carboxylate dehydrogenase: putA.
- (4R)-4-Hydroxy-2-oxoglutarate <=> L-erythro-4-Hydroxyglutamate. D-Aspartate + (4R)-4-Hydroxy-2-oxoglutarate <=> Oxaloacetate + L-erythro-4-Hydroxyglutamate (R05053, EC 2.6.1.21). Catalysed by D-alanine transaminase: PHZ_c1727.
- Glyoxylate <=> Glycolate. Glycolate + Acceptor <=> Glyoxylate + Reduced acceptor (R00476, EC 1.1.99.14). Catalysed by glycolate dehydrogenase FAD-linked subunit: PHZ_c3021; glycolate dehydrogenase FAD-binding subunit: PHZ_c3020; glycolate dehydrogenase iron-sulfur subunit: PHZ_c3019.
- Pyridoxine <=> Pyridoxine phosphate. ATP + Pyridoxine <=> ADP + Pyridoxine phosphate (R01909, EC 2.7.1.35). Catalysed by pyridoxine kinase: pdxK (PHZ_c0094).
- Glycine <=> L-Threonine. L-Threonine <=> Glycine + Acetaldehyde (R00751, EC 4.1.2.48). Catalysed by threonine aldolase: PHZ_c0751.
- L-Aspartate <=> D-Aspartate (R00491, EC 5.1.1.13). Catalysed by aspartate racemase: PHZ_c1977, PHZ_c2913.
- Pyruvate <=> (S)-Lactate. (S)-Lactate + 2 Ferricytochrome c <=> Pyruvate + 2 Ferrocytochrome c + 2 H+ (R00196, EC 1.1.2.3). Catalysed by L-lactate dehydrogenase (cytochrome): lctD (PHZ_c1141).
- Acetate <=> Acetyl adenylate. ATP + Acetate <=> Diphosphate + Acetyl adenylate (R00316, EC 6.2.1.1). Catalysed by acetyl-CoA synthetase: PHZ_c2824, acs.
- Acetyl adenylate <=> Acetyl-CoA. Acetyl adenylate + CoA <=> AMP + Acetyl-CoA (R00236, EC 6.2.1.1). Catalysed by acetyl-CoA synthetase: PHZ_c2824, acs.
- Acetaldehyde <=> Acetate. Acetaldehyde + NAD+ + H2O <=> Acetate + NADH + H+ (R00710, EC 1.2.1.3). Catalysed by aldehyde dehydrogenase (NAD+): aldA, PHZ_c2846.
- alpha-D-Ribose 1,2-cyclic phosphate 5-phosphate <=> D-Ribose 1,5-bisphosphate. alpha-D-Ribose 1,2-cyclic phosphate 5-phosphate + H2O <=> D-Ribose 1,5-bisphosphate (R10205, EC 3.1.4.55). Catalysed by phosphoribosyl 1,2-cyclic phosphate phosphodiesterase: PHZ_c1602.
- Acetyl phosphate <=> Acetate. Acetyl phosphate + H2O <=> Acetate + Orthophosphate (R00317, EC 3.6.1.7). Catalysed by acylphosphatase: PHZ_c0095.
- Pyruvate <=> (R)-Lactate. (R)-Lactate + NAD+ <=> Pyruvate + NADH + H+ (R00704, EC 1.1.1.28). Catalysed by D-lactate dehydrogenase: ldhA (PHZ_p0157).
- Pyruvate <=> L-Cysteine. L-Cysteine + H2O <=> Hydrogen sulfide + Pyruvate + Ammonia (R00782, EC 4.4.1.1, 4.4.1.13). Catalysed by cystathionine gamma-lyase: PHZ_c0072; cysteine-S-conjugate beta-lyase: PHZ_c1462, PHZ_c1631.
- L-Cystine <=> Thiocysteine. L-Cystine + H2O <=> Pyruvate + Ammonia + Thiocysteine (R02408, EC 4.4.1.1, 4.4.1.13). Catalysed by cystathionine gamma-lyase: PHZ_c0072; cysteine-S-conjugate beta-lyase: PHZ_c1462, PHZ_c1631.
- L-Cysteate <=> 3-Sulfopyruvate. L-Cysteate + 2-Oxoglutarate <=> 3-Sulfopyruvate + L-Glutamate (R02433, EC 2.6.1.1). Catalysed by aspartate aminotransferase: asp.
- L-Cysteate <=> Pyruvate. L-Cysteate + H2O <=> Pyruvate + HSO3- + Ammonia (R07634, EC 4.4.1.25). Catalysed by L-cysteate sulfo-lyase: PHZ_c2912.
- Pyruvate <=> D-Alanine. D-Alanine + 2-Oxoglutarate <=> Pyruvate + D-Glutamate (R01148, EC 2.6.1.21). Catalysed by D-alanine transaminase: PHZ_c1727.
- D-Alanine <=> D-Alanyl-D-alanine. ATP + 2 D-Alanine <=> ADP + Orthophosphate + D-Alanyl-D-alanine (R01150, EC 6.3.2.4). Catalysed by D-alanine-D-alanine ligase: ddlB (PHZ_c2317).
- Pyruvate <=> D-Alanine. D-Amino acid + Pyruvate <=> 2-Oxo acid + D-Alanine (R01344, EC 2.6.1.21). Catalysed by D-alanine transaminase: PHZ_c1727.
- Pyruvate <=> Mercaptopyruvate. Mercaptopyruvate + Thioredoxin <=> Hydrogen sulfide + Pyruvate + Thioredoxin disulfide (R03105, EC 2.8.1.2). Catalysed by thiosulfate/3-mercaptopyruvate sulfurtransferase: PHZ_c1629.
- 3-Sulfinylpyruvate <=> 3-Sulfino-L-alanine. 3-Sulfino-L-alanine + 2-Oxoglutarate <=> 3-Sulfinylpyruvate + L-Glutamate (R02619, EC 2.6.1.1). Catalysed by aspartate aminotransferase: asp.
- L-Cysteine + [Enzyme]-cysteine <=> [Enzyme]-S-sulfanylcysteine. [Enzyme]-cysteine + L-Cysteine <=> [Enzyme]-S-sulfanylcysteine + L-Alanine (R07460, EC 2.8.1.7). Catalysed by cysteine desulfurase: PHZ_c1721.
- Mercaptopyruvate <=> L-Cysteine. L-Cysteine + 2-Oxoglutarate <=> Mercaptopyruvate + Glutamate (R00896, EC 2.6.1.1). Catalysed by aspartate aminotransferase: asp.
- Phosphoenolpyruvate <=> Pyruvate. Nucleoside triphosphate + Pyruvate <=> NDP + Phosphoenolpyruvate (R02320, EC 2.7.1.40). Catalysed by pyruvate kinase: pyk.
- Phosphoenolpyruvate <=> Enolpyruvoyl-2-diphospho-5'-guanosine. Phosphoenolpyruvate + GTP <=> Enolpyruvoyl-2-diphospho-5'-guanosine + Diphosphate (R12646, EC 2.7.7.105). Catalysed by 2-phospho-L-lactate/phosphoenolpyruvate guanylyltransferase: PHZ_c2537.
- Enolpyruvoyl-2-diphospho-5'-guanosine <=> Dehydro coenzyme F420-0. Enolpyruvoyl-2-diphospho-5'-guanosine + 7,8-Didemethyl-8-hydroxy-5-deazariboflavin <=> GMP + Dehydro coenzyme F420-0 (R12648, EC 2.7.8.28). Catalysed by LPPG:FO 2-phospho-L-lactate transferase: PHZ_c2538.
- Oxaloacetate <=> L-Aspartate. L-Aspartate + H2O + Oxygen <=> Oxaloacetate + Ammonia + Hydrogen peroxide (R00357, EC 1.4.3.16). Catalysed by L-aspartate oxidase: nadB.
- Glyoxylate <=> Glycolate. Glycolate + NAD+ <=> Glyoxylate + NADH + H+ (R00717, EC 1.1.1.26). Catalysed by glyoxylate reductase: PHZ_c0031.
- 2-Oxoglutarate <=> Succinyl-CoA. 2-Oxoglutarate + CoA + NAD+ <=> Succinyl-CoA + CO2 + NADH + H+ (R08549, EC 1.2.1.105). Catalysed by 2-oxoglutarate dehydrogenase E1 component: sucA; dihydrolipoyl dehydrogenase: PHZ_c1739, lpdA; 2-oxoglutarate dehydrogenase E2 component (dihydrolipoamide succinyltransferase): sucB.
- D-Glutamate <=> D-Glutamine. D-Glutamine + H2O <=> D-Glutamate + Ammonia (R01579, EC 3.5.1.2). Catalysed by phosphoribosylformylglycinamidine synthase subunit PurQ / glutaminase: purQ.
- 2-Methylpropanoyl-CoA <=> 2-Methylprop-2-enoyl-CoA. 2-Methylpropanoyl-CoA + Acceptor <=> 2-Methylprop-2-enoyl-CoA + Reduced acceptor (R02661, EC 1.3.8.7). Catalysed by acyl-CoA dehydrogenase: PHZ_c0388, PHZ_c1171, PHZ_c1197, PHZ_c1921, PHZ_c2118, PHZ_c3023, PHZ_c3172, PHZ_c3174, PHZ_c3248, PHZ_c3299.
- (S)-3-Hydroxyisobutyrate <=> (S)-Methylmalonate semialdehyde. (S)-3-Hydroxyisobutyrate + NAD+ <=> (S)-Methylmalonate semialdehyde + NADH + H+ (R05066, EC 1.1.1.31). Catalysed by 3-hydroxyisobutyrate dehydrogenase: PHZ_c1678, PHZ_c1686.
- (S)-Methylmalonate semialdehyde <=> Propanoyl-CoA. (S)-Methylmalonate semialdehyde + CoA + NAD+ <=> Propanoyl-CoA + CO2 + NADH + H+ (R00935, EC 1.2.1.27). Catalysed by malonate-semialdehyde dehydrogenase (acetylating) / methylmalonate-semialdehyde dehydrogenase: mmsA1, PHZ_c1995.
- (S)-Methylmalonate semialdehyde <=> Methylmalonate. (S)-Methylmalonate semialdehyde + NAD+ + H2O <=> Methylmalonate + NADH + H+ (R03869, EC 1.2.1.3). Catalysed by aldehyde dehydrogenase (NAD+): aldA, PHZ_c2846.
- (S)-Methylmalonate semialdehyde <=> L-3-Aminoisobutanoate. L-3-Aminoisobutanoate + 2-Oxoglutarate <=> (S)-Methylmalonate semialdehyde + L-Glutamate (R04188, EC 2.6.1.22). Catalysed by 4-aminobutyrate aminotransferase / (S)-3-amino-2-methylpropionate transaminase / 5-aminovalerate transaminase: PHZ_c2000.
- D-Phenylalanine <=> Phenylpyruvate. D-Phenylalanine + H2O + Quinone <=> Phenylpyruvate + Ammonia + Hydroquinone (R01374, EC 1.4.5.1). Catalysed by D-amino-acid dehydrogenase: PHZ_c0060.
- Phenylpyruvate <=> 2-Hydroxyphenylacetate. Phenylpyruvate + Oxygen <=> 2-Hydroxyphenylacetate + CO2 (R01372, EC 1.13.11.27). Catalysed by 4-hydroxyphenylpyruvate dioxygenase: hpd.
- D-Phenylalanine <=> Phenylpyruvate. D-Phenylalanine + 2-Oxoglutarate <=> Phenylpyruvate + D-Glutamate (R01582, EC 2.6.1.21). Catalysed by D-alanine transaminase: PHZ_c1727.
- 2-Phenylacetamide <=> Phenylacetic acid. 2-Phenylacetamide + H2O <=> Phenylacetic acid + Ammonia (R02540, EC 3.5.1.4). Catalysed by amidase: PHZ_c1200, PHZ_c2274, PHZ_c2497, PHZ_c2673.
- 3-Fumarylpyruvate <=> Fumarate + Pyruvate. 3-Fumarylpyruvate + H2O <=> Fumarate + Pyruvate (R01085, EC 3.7.1.20). Catalysed by fumarylpyruvate hydrolase: PHZ_c0313.
- L-Phenylalanine <=> 2-Phenylacetamide. L-Phenylalanine + Oxygen <=> 2-Phenylacetamide + CO2 (R00698, EC 1.11.1.21). Catalysed by catalase-peroxidase: katG (PHZ_c2899).
- L-Phenylalanine <=> L-Tyrosine. Tetrahydrobiopterin + L-Phenylalanine + Oxygen <=> Dihydrobiopterin + L-Tyrosine + H2O (R01795, EC 1.14.16.1). Catalysed by phenylalanine-4-hydroxylase: phhA (PHZ_c1409).
- Mandelonitrile <=> Prunasin. Prunasin + H2O <=> Mandelonitrile + D-Glucose (R02558, EC 3.2.1.21). Catalysed by beta-glucosidase: celD (PHZ_c2926), PHZ_c2929; beta-glucosidase: PHZ_c2076.
- Prunasin <=> Amygdalin. Prunasin + D-Glucose <=> Amygdalin + H2O (R02985, EC 3.2.1.21). Catalysed by beta-glucosidase: celD, PHZ_c2929; beta-glucosidase: PHZ_c2076.
- Quercetin <=> Isoquercitrin. Isoquercitrin + H2O <=> Quercetin + beta-D-Glucose (R13065, EC 3.2.1.21). Catalysed by beta-glucosidase: celD, PHZ_c2929; beta-glucosidase: PHZ_c2076.
- Ferulate <=> Feruloyl-CoA. Ferulate + CoA + ATP <=> Feruloyl-CoA + Products of ATP breakdown (R05744, EC 6.2.1.34). Catalysed by trans-feruloyl-CoA synthase: fcs (PHZ_c0568), PHZ_c1128, PHZ_c2519, PHZ_c2557.
- 4-Coumaryl alcohol <=> p-Hydroxyphenyl lignin (R04007, EC 1.11.1.21). Catalysed by catalase-peroxidase: katG.
- Coniferyl alcohol <=> Guaiacyl lignin (R02596, EC 1.11.1.21). Catalysed by catalase-peroxidase: katG.
- Sinapyl alcohol <=> Syringyl lignin (R03919, EC 1.11.1.21). Catalysed by catalase-peroxidase: katG.
- Itaconate <=> Itaconyl-CoA. ATP + Itaconate + CoA <=> ADP + Orthophosphate + Itaconyl-CoA (R02404, EC 6.2.1.5). Catalysed by succinyl-CoA synthetase alpha subunit: sucD; succinyl-CoA synthetase beta subunit: sucC.
- GTP <=> GMP. GTP + H2O <=> GMP + Diphosphate (R00426, EC 3.6.1.9). Catalysed by nucleoside triphosphate diphosphatase: PHZ_c1596.
- GTP <=> Guanosine 3'-diphosphate 5'-triphosphate. ATP + GTP <=> AMP + Guanosine 3'-diphosphate 5'-triphosphate (R00429, EC 2.7.6.5). Catalysed by GTP diphosphokinase / guanosine-3',5'-bis(diphosphate) 3'-diphosphatase: spoT (PHZ_c1880).
- Guanosine 3'-diphosphate 5'-triphosphate <=> Guanosine 3',5'-bis(diphosphate). Guanosine 3'-diphosphate 5'-triphosphate + H2O <=> Guanosine 3',5'-bis(diphosphate) + Orthophosphate (R03409, EC 3.6.1.11, 3.6.1.40). Catalysed by exopolyphosphatase / guanosine-5'-triphosphate,3'-diphosphate pyrophosphatase: PHZ_c1411, PHZ_c1691.
- Guanosine 3',5'-bis(diphosphate) <=> GDP. Guanosine 3',5'-bis(diphosphate) + H2O <=> GDP + Diphosphate (R00336, EC 3.1.7.2). Catalysed by GTP diphosphokinase / guanosine-3',5'-bis(diphosphate) 3'-diphosphatase: spoT.
- GDP <=> GTP. GTP + Pyruvate <=> GDP + Phosphoenolpyruvate (R00430, EC 2.7.1.40). Catalysed by pyruvate kinase: pyk.
- GTP <=> 3',5'-Cyclic GMP. GTP <=> 3',5'-Cyclic GMP + Diphosphate (R00434, EC 4.6.1.1). Catalysed by adenylate cyclase: PHZ_c0712.
- Guanine <=> GMP. GMP + Diphosphate <=> Guanine + 5-Phospho-alpha-D-ribose 1-diphosphate (R01229, EC 2.4.2.8). Catalysed by hypoxanthine phosphoribosyltransferase: hpt (PHZ_c0632).
- Xanthine <=> Xanthosine 5'-phosphate. Xanthosine 5'-phosphate + Diphosphate <=> Xanthine + 5-Phospho-alpha-D-ribose 1-diphosphate (R02142, EC 2.4.2.8). Catalysed by hypoxanthine phosphoribosyltransferase: hpt.
- Xanthosine 5'-phosphate <=> Xanthosine. Xanthosine 5'-phosphate + H2O <=> Xanthosine + Orthophosphate (R02719, EC 3.1.3.5). Catalysed by 5'/3'-nucleotidase: surE.
- dGTP <=> dGMP. dGTP + H2O <=> dGMP + Diphosphate (R01855, EC 3.6.1.-). Catalysed by XTP/dITP diphosphohydrolase: PHZ_c3474.
- dGTP <=> Deoxyguanosine. dGTP + H2O <=> Deoxyguanosine + Triphosphate (R01856, EC 3.1.5.1). Catalysed by dGTPase: PHZ_c1968.
- Deoxyguanosine <=> dGMP. dGMP + H2O <=> Deoxyguanosine + Orthophosphate (R01968, EC 3.1.3.5, 3.1.3.89). Catalysed by 5'/3'-nucleotidase: surE; 5'-nucleotidase: PHZ_c1374.
- Dihydrofolate <=> Folate. Dihydrofolate + NAD+ <=> Folate + NADH + H+ (R02235, EC 1.5.1.3). Catalysed by dihydrofolate reductase: folA.
- Folate <=> Tetrahydrofolate. Tetrahydrofolate + 2 NAD+ <=> Folate + 2 NADH + 2 H+ (R00937, EC 1.5.1.3). Catalysed by dihydrofolate reductase: folA.
- Tetrahydrofolate <=> 10-Formyltetrahydrofolate. 10-Formyltetrahydrofolate + H2O <=> Formate + Tetrahydrofolate (R00944, EC 3.5.1.10). Catalysed by formyltetrahydrofolate deformylase: PHZ_c1081, purU (PHZ_c2415).
- Folinic acid <=> 5,10-Methenyltetrahydrofolate. ATP + Folinic acid + H+ <=> ADP + Orthophosphate + 5,10-Methenyltetrahydrofolate (R02301, EC 6.3.3.2). Catalysed by 5-formyltetrahydrofolate cyclo-ligase: PHZ_c3186.
- Tetrahydrofolate <=> 10-Formyltetrahydrofolate. L-Methionyl-tRNA + 10-Formyltetrahydrofolate <=> Tetrahydrofolate + N-Formylmethionyl-tRNA (R03940, EC 2.1.2.9). Catalysed by methionyl-tRNA formyltransferase: fmt (PHZ_c0377).
- Tetrahydrofolate <=> 5,10-Methenyltetrahydrofolate. 5'-Phosphoribosylglycinamide + 5,10-Methenyltetrahydrofolate + H2O <=> 5'-Phosphoribosyl-N-formylglycinamide + Tetrahydrofolate (R04326, EC 2.1.2.2). Catalysed by phosphoribosylglycinamide formyltransferase 1: purN.
- Folate <=> Tetrahydrofolate. Tetrahydrofolate + 2 NADP+ <=> Folate + 2 NADPH + 2 H+ (R00940, EC 1.5.1.3). Catalysed by dihydrofolate reductase: folA.
- Dihydrofolate <=> Folate. Dihydrofolate + NADP+ <=> Folate + NADPH + H+ (R02236, EC 1.5.1.3). Catalysed by dihydrofolate reductase: folA.
- L-Methionine <=> Methanethiol. O-Acetyl-L-homoserine + Methanethiol <=> L-Methionine + Acetate (R00651, EC 2.5.1.49). Catalysed by O-acetylhomoserine (thiol)-lyase: PHZ_c1831.
- Thiosulfate <=> Sulfite. Thiosulfate + Cyanide ion <=> Sulfite + Thiocyanate (R01931, EC 2.8.1.1). Catalysed by thiosulfate/3-mercaptopyruvate sulfurtransferase: PHZ_c1629.
- AMP <=> Adenine. AMP + H2O <=> Adenine + D-Ribose 5-phosphate (R00182, EC 3.2.2.4). Catalysed by AMP nucleosidase: amn (PHZ_c0353).
- Adenosine <=> Adenine. Adenosine + Orthophosphate <=> Adenine + alpha-D-Ribose 1-phosphate (R01561, EC 2.4.2.1). Catalysed by purine-nucleoside/S-methyl-5'-thioadenosine phosphorylase / adenosine deaminase: PHZ_c2860.
- ATP <=> AMP. ATP + H2O <=> AMP + Diphosphate (R00087, EC 3.6.1.9). Catalysed by nucleoside triphosphate diphosphatase: PHZ_c1596.
- ATP <=> 3',5'-Cyclic AMP. ATP <=> 3',5'-Cyclic AMP + Diphosphate (R00089, EC 4.6.1.1). Catalysed by adenylate cyclase: PHZ_c0712.
- dATP <=> dADP. dATP + Pyruvate <=> dADP + Phosphoenolpyruvate (R01138, EC 2.7.1.40). Catalysed by pyruvate kinase: pyk.
- dADP <=> dAMP. ATP + dAMP <=> ADP + dADP (R01547, EC 2.7.4.3). Catalysed by adenylate kinase: adk.
